One subsystem of Gut microbiome atlas model msp_1276, a genome-scale metabolic model of Succinatimonas hippei (metagenomic species pangenome msp_1276): 3 reactions.
The model file names no subsystems; reactions are grouped by the subsystem or pathway that their identifiers have in BiGG, VMH, KEGG or MetaCyc, so a group may be only a fragment of its pathway.

1. Sulfite:oxygen oxidoreductase, EC 1.8.3.1
   H2O + O2 + Sulfite → H2O2 + Sulfate + H+  (cytosol)

2. hydrogen-sulfide:NADP+ oxidoreductase, EC 1.8.1.2, 1.8.2.2
   3 NADPH + 4 H+ + Sulfite → 3 H2O + 3 NADP + H2S  (cytosol)

3. thiosulfate:cyanide sulfurtranserase, EC 2.8.1.1
   Sulfite + Thiocyanate → HCN + H2S2O3  (cytosol)

Subsystem: Sulfur metabolism